One subsystem of AGORA2 Enterococcus faecalis 1448E03, a genome-scale metabolic model of Enterococcus faecalis 1448E03, version 2.01: 6 reactions and 7 genes.

1. Alkaline Phosphatase (Fostamatinib)
   O2 + R788 (Fostamatinib) -> CO2 + H+ + phosphate + R406  (cytosol)
   Genes: 1151193.3.2443.peg

2. Chloramphenicol Microbiota nitroreduction
   Chloramphenicol + H+ + NADPH <-> H2O + NADP+ + Nitrosochloramphenicol  (cytosol)
   Genes: 1151193.3.365.peg

3. Clonazepam Microbiota nitroreduction
   Clonazepam + 3 H+ + 3 NADPH <-> 7-Aminoclonazepam + 2 H2O + 3 NADP+  (cytosol)
   Genes: 1151193.3.365.peg

4. Cytidine Deaminase (Gemcitabine)
   Gemcitabine + H2O + H+ -> 2,2-Difluorodeoxyuridine + Ammonium  (cytosol)
   Genes: 1151193.3.202.peg

5. Cytosine Deaminase (5-Fluorocytosine)
   5-Fluorocytosine + H2O + H+ -> 5-Fluorouracil + Ammonium  (cytosol)
   Genes: 1151193.3.1011.peg or 1151193.3.1012.peg or 1151193.3.341.peg or 1151193.3.353.peg

6. Nitrazepam Microbiota nitroreduction
   3 H+ + 3 NADPH + Nitrazepam, Benzalin, Neozepam <-> 7-Amino Nitrozepam + 2 H2O + 3 NADP+  (cytosol)
   Genes: 1151193.3.365.peg

Genes: 1151193.3.2443.peg, 1151193.3.365.peg, 1151193.3.202.peg, 1151193.3.1011.peg, 1151193.3.1012.peg, 1151193.3.341.peg, 1151193.3.353.peg

Subsystem: Drug metabolism